Pathway: Lipoic acid metabolism - Erythrobacter sp. BLCC-B19
KEGG pathway erq00785
Organism: Erythrobacter sp. BLCC-B19 (Prokaryotes > Bacteria > Alphaproteobacteria > Erythrobacter)
Genes are placed on KEGG's reference pathway by orthology. The organism may not use every step.
Only part of this genome's gene assignments is listed here.
Class: Metabolism > Metabolism of cofactors and vitamins

Lipoic acid biosynthesis, plants and bacteria, octanoyl-ACP => dihydrolipoyl-E2/H (module M00881, complete in this genome)
1. Octanoyl-[acp] => [Lipoyl-carrier protein E2]-N6-octanoyl-L-lysine. Octanoyl-[acp] + Lipoyl-carrier protein E2 <=> [Lipoyl-carrier protein E2]-N6-octanoyl-L-lysine + Acyl-carrier protein (R12427, EC 2.3.1.181). Catalysed by lipoyl(octanoyl) transferase: lipB (PS060_02415).
2. [Lipoyl-carrier protein E2]-N6-octanoyl-L-lysine => Enzyme N6-(dihydrolipoyl)lysine. [Lipoyl-carrier protein E2]-N6-octanoyl-L-lysine + [Fe-S] cluster scaffold protein carrying a [4Fe-4S]2+ cluster + 2 S-Adenosyl-L-methionine + 2 Reduced [2Fe-2S] ferredoxin + 8 H+ <=> Enzyme N6-(dihydrolipoyl)lysine + [Fe-S] cluster scaffold protein + 2 Hydrogen sulfide + 4 Fe2+ + 2 L-Methionine + 2 5'-Deoxyadenosine + 2 Oxidized [2Fe-2S] ferredoxin (R12423, EC 2.8.1.8). Catalysed by lipoyl synthase: lipA (PS060_14190).
3. From the substrate of step 1: Octanoyl-[acp] => [Glycine cleavage system H]-N6-octanoyl-L-lysine. Octanoyl-[acp] + Glycine cleavage system H <=> [Glycine cleavage system H]-N6-octanoyl-L-lysine + Acyl-carrier protein (R12428, EC 2.3.1.181). Catalysed by lipoyl(octanoyl) transferase: lipB.
4. [Glycine cleavage system H]-N6-octanoyl-L-lysine => Dihydrolipoylprotein. [Glycine cleavage system H]-N6-octanoyl-L-lysine + [Fe-S] cluster scaffold protein carrying a [4Fe-4S]2+ cluster + 2 S-Adenosyl-L-methionine + 2 Reduced [2Fe-2S] ferredoxin + 8 H+ <=> Dihydrolipoylprotein + [Fe-S] cluster scaffold protein + 2 Hydrogen sulfide + 4 Fe2+ + 2 L-Methionine + 2 5'-Deoxyadenosine + 2 Oxidized [2Fe-2S] ferredoxin (R12424, EC 2.8.1.8). Catalysed by lipoyl synthase: lipA.

Glycine cleavage system (module M00621, complete in this genome)
1. Glycine + Lipoylprotein <=> [Protein]-S8-aminomethyldihydrolipoyllysine + CO2 (R03425, EC 1.4.4.2). Catalysed by glycine cleavage system P protein (glycine dehydrogenase) subunit 1: gcvPA (PS060_08365); glycine cleavage system P protein (glycine dehydrogenase) subunit 2: gcvPB (PS060_08370).
2. [Protein]-S8-aminomethyldihydrolipoyllysine + Tetrahydrofolate <=> Dihydrolipoylprotein + 5,10-Methylenetetrahydrofolate + Ammonia (R04125, EC 2.1.2.10). Catalysed by glycine cleavage system T protein (aminomethyltransferase): gcvT (PS060_08350).
3. Dihydrolipoylprotein <=> Lipoylprotein. Dihydrolipoylprotein + NAD+ <=> Lipoylprotein + NADH + H+ (R03815, EC 1.8.1.4). Catalysed by dihydrolipoyl dehydrogenase: lpdA (PS060_12225), lpdA (PS060_14060), PS060_15870.
4. From the substrate of step 2: Glycine + Tetrahydrofolate => Ammonia + 5,10-Methylenetetrahydrofolate. Glycine + Tetrahydrofolate + NAD+ <=> 5,10-Methylenetetrahydrofolate + Ammonia + CO2 + NADH + H+ (R01221, EC 1.4.1.27). Catalysed by glycine cleavage system P protein (glycine dehydrogenase) subunit 1: gcvPA; glycine cleavage system P protein (glycine dehydrogenase) subunit 2: gcvPB; dihydrolipoyl dehydrogenase: lpdA, PS060_15870; glycine cleavage system T protein (aminomethyltransferase): gcvT; glycine cleavage system H protein: gcvH (PS060_08355).

Further reactions
  Pyruvate + Thiamin diphosphate => 2-(alpha-Hydroxyethyl)thiamine diphosphate. Pyruvate + Thiamin diphosphate <=> 2-(alpha-Hydroxyethyl)thiamine diphosphate + CO2 (R00014, EC 1.2.4.1). Catalysed by pyruvate dehydrogenase E1 component subunit alpha: pdhA (PS060_14245); pyruvate dehydrogenase E1 component subunit beta: PS060_14240; pyruvate dehydrogenase E1 component: PS060_00510.
  2-(alpha-Hydroxyethyl)thiamine diphosphate + Enzyme N6-(lipoyl)lysine <=> [Dihydrolipoyllysine-residue acetyltransferase] S-acetyldihydrolipoyllysine + Thiamin diphosphate (R03270, EC 1.2.4.1). Catalysed by pyruvate dehydrogenase E1 component subunit alpha: pdhA; pyruvate dehydrogenase E1 component subunit beta: PS060_14240; pyruvate dehydrogenase E1 component: PS060_00510.
  Enzyme N6-(dihydrolipoyl)lysine <=> Enzyme N6-(lipoyl)lysine. Enzyme N6-(dihydrolipoyl)lysine + NAD+ <=> Enzyme N6-(lipoyl)lysine + NADH + H+ (R07618, EC 1.8.1.4). Catalysed by dihydrolipoyl dehydrogenase: lpdA, PS060_15870.
  Links Enzyme N6-(dihydrolipoyl)lysine + 2-Methylpropanoyl-CoA and [Dihydrolipoyllysine-residue (2-methylpropanoyl)transferase] S-(2-methylpropanoyl)dihydrolipoyllysine. 2-Methylpropanoyl-CoA + Enzyme N6-(dihydrolipoyl)lysine <=> CoA + [Dihydrolipoyllysine-residue (2-methylpropanoyl)transferase] S-(2-methylpropanoyl)dihydrolipoyllysine (R02662, EC 2.3.1.168). Catalysed by 2-oxoisovalerate dehydrogenase E2 component (dihydrolipoyl transacylase): PS060_14855.
  Links Enzyme N6-(dihydrolipoyl)lysine + (S)-2-Methylbutanoyl-CoA and [Dihydrolipoyllysine-residue (2-methylpropanoyl)transferase] S-(2-methylbutanoyl)dihydrolipoyllysine. (S)-2-Methylbutanoyl-CoA + Enzyme N6-(dihydrolipoyl)lysine <=> CoA + [Dihydrolipoyllysine-residue (2-methylpropanoyl)transferase] S-(2-methylbutanoyl)dihydrolipoyllysine (R03174, EC 2.3.1.168). Catalysed by 2-oxoisovalerate dehydrogenase E2 component (dihydrolipoyl transacylase): PS060_14855.
  Links Enzyme N6-(dihydrolipoyl)lysine + 3-Methylbutanoyl-CoA and [Dihydrolipoyllysine-residue (2-methylpropanoyl)transferase] S-(3-methylbutanoyl)dihydrolipoyllysine. 3-Methylbutanoyl-CoA + Enzyme N6-(dihydrolipoyl)lysine <=> CoA + [Dihydrolipoyllysine-residue (2-methylpropanoyl)transferase] S-(3-methylbutanoyl)dihydrolipoyllysine (R04097, EC 2.3.1.168). Catalysed by 2-oxoisovalerate dehydrogenase E2 component (dihydrolipoyl transacylase): PS060_14855.
  Links Thiamin diphosphate + 3-Methyl-2-oxobutanoic acid and 2-Methyl-1-hydroxypropyl-ThPP. 3-Methyl-2-oxobutanoic acid + Thiamin diphosphate <=> 2-Methyl-1-hydroxypropyl-ThPP + CO2 (R07599, EC 1.2.4.4). Catalysed by 2-oxoisovalerate dehydrogenase E1 component subunit alpha: PS060_14865; 2-oxoisovalerate dehydrogenase E1 component subunit beta: PS060_14860.
  Links 2-Methyl-1-hydroxypropyl-ThPP + Enzyme N6-(lipoyl)lysine and Thiamin diphosphate + [Dihydrolipoyllysine-residue (2-methylpropanoyl)transferase] S-(2-methylpropanoyl)dihydrolipoyllysine. 2-Methyl-1-hydroxypropyl-ThPP + Enzyme N6-(lipoyl)lysine <=> [Dihydrolipoyllysine-residue (2-methylpropanoyl)transferase] S-(2-methylpropanoyl)dihydrolipoyllysine + Thiamin diphosphate (R07600, EC 1.2.4.4). Catalysed by 2-oxoisovalerate dehydrogenase E1 component subunit alpha: PS060_14865; 2-oxoisovalerate dehydrogenase E1 component subunit beta: PS060_14860.
  Links Thiamin diphosphate + 4-Methyl-2-oxopentanoate and 3-Methyl-1-hydroxybutyl-ThPP. 4-Methyl-2-oxopentanoate + Thiamin diphosphate <=> 3-Methyl-1-hydroxybutyl-ThPP + CO2 (R07601, EC 1.2.4.4). Catalysed by 2-oxoisovalerate dehydrogenase E1 component subunit alpha: PS060_14865; 2-oxoisovalerate dehydrogenase E1 component subunit beta: PS060_14860.
  Links 3-Methyl-1-hydroxybutyl-ThPP + Enzyme N6-(lipoyl)lysine and Thiamin diphosphate + [Dihydrolipoyllysine-residue (2-methylpropanoyl)transferase] S-(3-methylbutanoyl)dihydrolipoyllysine. 3-Methyl-1-hydroxybutyl-ThPP + Enzyme N6-(lipoyl)lysine <=> [Dihydrolipoyllysine-residue (2-methylpropanoyl)transferase] S-(3-methylbutanoyl)dihydrolipoyllysine + Thiamin diphosphate (R07602, EC 1.2.4.4). Catalysed by 2-oxoisovalerate dehydrogenase E1 component subunit alpha: PS060_14865; 2-oxoisovalerate dehydrogenase E1 component subunit beta: PS060_14860.
  Links Thiamin diphosphate + (S)-3-Methyl-2-oxopentanoic acid and 2-Methyl-1-hydroxybutyl-ThPP. (S)-3-Methyl-2-oxopentanoic acid + Thiamin diphosphate <=> 2-Methyl-1-hydroxybutyl-ThPP + CO2 (R07603, EC 1.2.4.4). Catalysed by 2-oxoisovalerate dehydrogenase E1 component subunit alpha: PS060_14865; 2-oxoisovalerate dehydrogenase E1 component subunit beta: PS060_14860.
  Links 2-Methyl-1-hydroxybutyl-ThPP + Enzyme N6-(lipoyl)lysine and Thiamin diphosphate + [Dihydrolipoyllysine-residue (2-methylpropanoyl)transferase] S-(2-methylbutanoyl)dihydrolipoyllysine. 2-Methyl-1-hydroxybutyl-ThPP + Enzyme N6-(lipoyl)lysine <=> [Dihydrolipoyllysine-residue (2-methylpropanoyl)transferase] S-(2-methylbutanoyl)dihydrolipoyllysine + Thiamin diphosphate (R07604, EC 1.2.4.4). Catalysed by 2-oxoisovalerate dehydrogenase E1 component subunit alpha: PS060_14865; 2-oxoisovalerate dehydrogenase E1 component subunit beta: PS060_14860.
  [Dihydrolipoyllysine-residue succinyltransferase] S-glutaryldihydrolipoyllysine => Enzyme N6-(dihydrolipoyl)lysine + Glutaryl-CoA. Glutaryl-CoA + Enzyme N6-(dihydrolipoyl)lysine <=> CoA + [Dihydrolipoyllysine-residue succinyltransferase] S-glutaryldihydrolipoyllysine (R02571, EC 2.3.1.61). Catalysed by 2-oxoglutarate dehydrogenase E2 component (dihydrolipoamide succinyltransferase): odhB (PS060_12230).
  [Dihydrolipoyllysine-residue succinyltransferase] S-succinyldihydrolipoyllysine => Succinyl-CoA + Enzyme N6-(dihydrolipoyl)lysine. Succinyl-CoA + Enzyme N6-(dihydrolipoyl)lysine <=> CoA + [Dihydrolipoyllysine-residue succinyltransferase] S-succinyldihydrolipoyllysine (R02570, EC 2.3.1.61). Catalysed by 2-oxoglutarate dehydrogenase E2 component (dihydrolipoamide succinyltransferase): odhB.

Modules complete in this genome
  Glycine cleavage system (M00621)
  Lipoic acid biosynthesis, plants and bacteria, octanoyl-ACP => dihydrolipoyl-E2/H (M00881)
